Cardiolipin Biosynthesis CL(i-14:0/i-14:0/i-20:0/a-25:0) (SMP0062548, PW063500)

Organism: Homo sapiens
Category: Disease

Summary:
Cardiolipin (CL) is an important component of the inner mitochondrial membrane where it constitutes about 20% of the total lipid composition. It is essential for the optimal function of numerous enzymes that are involved in mitochondrial energy metabolism. (Wikipedia) Cardiolipin biosynthesis occurs mainly in the mitochondria, but there also exists an alternative synthesis route for CDP-diacylglycerol that takes place in the endoplasmic reticulum. This second route may supplement this pathway. All membrane-localized enzymes are coloured dark green in the image. First, dihydroxyacetone phosphate (or glycerone phosphate) from glycolysis is used by the cytosolic enzyme glycerol-3-phosphate dehydrogenase [NAD(+)] to synthesize sn-glycerol 3-phosphate. Second, the mitochondrial outer membrane enzyme glycerol-3-phosphate acyltransferase esterifies an acyl-group to the sn-1 position of sn-glycerol 3-phosphate to form 1-acyl-sn-glycerol 3-phosphate (lysophosphatidic acid or LPA). Third, the enzyme 1-acyl-sn-glycerol-3-phosphate acyltransferase converts LPA into phosphatidic acid (PA or 1,2-diacyl-sn-glycerol 3-phosphate) by esterifying an acyl-group to the sn-2 position of the glycerol backbone. PA is then transferred to the inner mitochondrial membrane to continue cardiolipin synthesis. Fourth, magnesium-dependent phosphatidate cytidylyltransferase catalyzes the conversion of PA into CDP-diacylglycerol. Fifth, CDP-diacylglycerol--glycerol-3-phosphate 3-phosphatidyltransferase synthesizes phosphatidylglycerophosphate (PGP). Sixth, phosphatidylglycerophosphatase and protein-tyrosine phosphatase dephosphorylates PGP to form phosphatidylglycerol (PG). Last, cardiolipin synthase catalyzes the synthesis of cardiolipin by transferring a phosphatidyl group from a second CDP-diacylglycerol to PG. It requires a divalent metal cation cofactor. Newly synthesized cardiolipins undergo remodeling, a process carried out by the enzyme tafazzin. A mutated tafazzin gene disrupts this post-synthetic remodeling and causes Barth syndrome (BTHS), an X-linked human disease (PMID: 16973164). BTHS patients seem to lack acyl specificity and consequently, many potential cardiolipin species can exist (PMID: 16226238).

Steps:
1. NADH + Dihydroxyacetone phosphate + Hydrogen Ion => NAD + Glycerol 3-phosphate; catalysed by Glycerol-3-phosphate dehydrogenase [NAD(+)], cytoplasmic (GPD1)
2. Isotetradecanoyl-CoA + Glycerol 3-phosphate => Coenzyme A + LPA(i-14:0/0:0); catalysed by Glycerol-3-phosphate acyltransferase 1, mitochondrial (GPAM)
3. LPA(i-14:0/0:0) + Isotetradecanoyl-CoA => Coenzyme A + PA(i-14:0/i-14:0); catalysed by 1-acyl-sn-glycerol-3-phosphate acyltransferase epsilon (AGPAT5)
4. PA(i-14:0/i-14:0) + Cytidine triphosphate => CDP-DG(i-14:0/i-14:0) + Pyrophosphate; catalysed by Phosphatidate cytidylyltransferase 2 (CDS2); EC 2.7.7.41
5. CDP-DG(i-14:0/i-14:0) + Glycerol 3-phosphate => Cytidine monophosphate + PGP(i-14:0/i-14:0); catalysed by CDP-diacylglycerol--glycerol-3-phosphate 3-phosphatidyltransferase, mitochondrial (PGS1); EC 2.7.8.5
6. PGP(i-14:0/i-14:0) + Water => PG(i-14:0/i-14:0) + Phosphate; catalysed by Phosphatidylglycerophosphatase and protein-tyrosine phosphatase 1 (PTPMT1)
7. PG(i-14:0/i-14:0) + CDP-DG(i-20:0/a-25:0) => Cytidine monophosphate + CL(i-14:0/i-14:0/i-20:0/a-25:0); catalysed by Cardiolipin synthase (CRLS1)

Linked pathways:
Glycolysis via Dihydroxyacetone phosphate

Proteins:
Phosphatidate cytidylyltransferase 2 (CDS2, O95674); Cardiolipin synthase (CRLS1, Q9UJA2); CDP-diacylglycerol--glycerol-3-phosphate 3-phosphatidyltransferase, mitochondrial (PGS1, Q32NB8); Glycerol-3-phosphate acyltransferase 1, mitochondrial (GPAM, Q9HCL2); Glycerol-3-phosphate dehydrogenase [NAD(+)], cytoplasmic (GPD1, P21695); Phosphatidylglycerophosphatase and protein-tyrosine phosphatase 1 (PTPMT1, Q8WUK0); 1-acyl-sn-glycerol-3-phosphate acyltransferase epsilon (AGPAT5, Q9NUQ2)

Metabolites:
CDP-DG(i-14:0/i-14:0); CDP-DG(i-20:0/a-25:0); CL(i-14:0/i-14:0/i-20:0/a-25:0); Coenzyme A; Cytidine monophosphate; Cytidine triphosphate; Dihydroxyacetone phosphate; Glycerol 3-phosphate; Hydrogen Ion; Isotetradecanoyl-CoA; LPA(i-14:0/0:0); NAD; NADH; PA(i-14:0/i-14:0); PG(i-14:0/i-14:0); PGP(i-14:0/i-14:0); Phosphate; Pyrophosphate; Water

References:
PMID 16678169, PMID 21173190, PMID 22409430, PMID 18238778, PMID 16460752, PMID 24549054, PMID 7772607, PMID 14702039, PMID 17974005